AGORA2 Enterococcus faecalis JH1: Beta-alanine metabolism
Organism: Enterococcus faecalis JH1
5 reactions and 10 genes.

reaction | equation | compartment | EC | gene rule | PMID
Aminobutyraldehyde Dehydrogenase | 4-Aminobutanal + H2O + NAD+ -> 4-Aminobutanoate + 2 H+ + NADH | cytosol | 1.2.1.-, 1.2.1.19, 1.2.1.3 | WP_002361555.1 or (WP_002381968.1 or EFIG_RS09190) | -
4-Aminobutyraldehyde:nad[c]+ oxidoreductase | 4-Aminobutanal + H2O + NADP+ <-> 4-Aminobutanoate + 2 H+ + NADPH | cytosol | 1.2.1.3 | WP_002361555.1 | -
Beta-Aminopropion Aldehyde:NAD+ Oxidoreductase | beta-Aminopropion aldehyde + H2O + NAD+ -> beta-alanine + 2 H+ + NADH | cytosol | - | WP_002361555.1 | -
N-(D-1-carboxyethyl)-beta-alanine:NAD+ oxidoreductase(beta-alanine-forming) | beta-Alanopine + H2O + NAD+ <-> beta-alanine + H+ + NADH + Pyruvate | cytosol | - | WP_002355209.1 or EFIG_RS14440 or WP_002365665.1 | -
N-Acetyl-beta-alanine amidohydrolase | H2O + N-Acetyl-beta-alanine <-> Acetate + beta-alanine | cytosol | - | EFIG_RS11185 or WP_002386286.1 or EFIG_RS13470 or WP_002357814.1 | -